GEM_ADVE_OB3b_pMMO_DC (junwony/OB3b_GEM): Transport, extracellular
Organism: an organism or community that the file does not name
4 reactions and 2 genes.
The model file names no subsystems; reactions are grouped by the subsystem or pathway that their identifiers have in BiGG, VMH, KEGG or MetaCyc, so a group may be only a fragment of its pathway.

reaction | equation | compartment | EC | gene rule | PMID
Proton sodium antiport | H+ [cytosol] + Na+ [extracellular space] ⇌ H+ [extracellular space] + Na+ [cytosol] | several | - | ADVE02_v2_10353 | -
GLUt2 | L-Glutamate [extracellular space] + H+ [extracellular space] ⇌ L-Glutamate [cytosol] + H+ [cytosol] | several | - | ADVE02_v2_11625 | -
O2 transport via diffusion | O2 [extracellular space] ⇌ O2 [cytosol] | several | - | - | -
CO2 transporter via diffusion | CO2 [extracellular space] ⇌ CO2 [cytosol] | several | - | - | -